# Phenylalanine, tyrosine and tryptophan biosynthesis - Chlamydia trachomatis E/SotonE8
KEGG pathway ctrs00400
Organism: Chlamydia trachomatis E/SotonE8 (Prokaryotes > Bacteria > Chlamydiota > Chlamydia)
Projected from a reference pathway through KEGG orthologs, so not all of it need apply to this organism.
Class: Metabolism > Amino acid metabolism

Shikimate pathway, phosphoenolpyruvate + erythrose-4P => chorismate (module M00022, complete in this genome)
Step 1: Phosphoenolpyruvate + D-Erythrose 4-phosphate => 2-Dehydro-3-deoxy-D-arabino-heptonate 7-phosphate. Phosphoenolpyruvate + D-Erythrose 4-phosphate + H2O <=> 2-Dehydro-3-deoxy-D-arabino-heptonate 7-phosphate + Orthophosphate (R01826, EC 2.5.1.54). Catalysed by 3-deoxy-7-phosphoheptulonate synthase: SOTONE8_00407.
Step 2: 2-Dehydro-3-deoxy-D-arabino-heptonate 7-phosphate => 3-Dehydroquinate. 2-Dehydro-3-deoxy-D-arabino-heptonate 7-phosphate <=> 3-Dehydroquinate + Orthophosphate (R03083, EC 4.2.3.4). Catalysed by 3-dehydroquinate synthase: SOTONE8_00394.
Step 3: 3-Dehydroquinate <=> 3-Dehydroshikimate. 3-Dehydroquinate <=> 3-Dehydroshikimate + H2O (R03084, EC 4.2.1.10). Catalysed by 3-dehydroquinate dehydratase / shikimate dehydrogenase: SOTONE8_00395.
Step 4: 3-Dehydroshikimate <=> Shikimate. Shikimate + NADP+ <=> 3-Dehydroshikimate + NADPH + H+ (R02413, EC 1.1.1.25). Catalysed by 3-dehydroquinate dehydratase / shikimate dehydrogenase: SOTONE8_00395.
Step 5: Shikimate => Shikimate 3-phosphate. ATP + Shikimate <=> ADP + Shikimate 3-phosphate (R02412, EC 2.7.1.71). Catalysed by shikimate kinase: SOTONE8_00392.
Step 6: Shikimate 3-phosphate <=> 5-O-(1-Carboxyvinyl)-3-phosphoshikimate. Phosphoenolpyruvate + Shikimate 3-phosphate <=> Orthophosphate + 5-O-(1-Carboxyvinyl)-3-phosphoshikimate (R03460, EC 2.5.1.19). Catalysed by 3-phosphoshikimate 1-carboxyvinyltransferase: SOTONE8_00391.
Step 7: 5-O-(1-Carboxyvinyl)-3-phosphoshikimate => Chorismate. 5-O-(1-Carboxyvinyl)-3-phosphoshikimate <=> Chorismate + Orthophosphate (R01714, EC 4.2.3.5). Catalysed by chorismate synthase: SOTONE8_00393.

Further reactions
Indoleglycerol phosphate <=> L-Tryptophan. L-Serine + Indoleglycerol phosphate <=> L-Tryptophan + D-Glyceraldehyde 3-phosphate + H2O (R02722, EC 4.2.1.20). Catalysed by tryptophan synthase alpha chain: SOTONE8_00179; tryptophan synthase beta chain: SOTONE8_00178.
Phenylpyruvate <=> L-Phenylalanine. L-Phenylalanine + 2-Oxoglutarate <=> Phenylpyruvate + L-Glutamate (R00694, EC 2.6.1.1). Catalysed by aspartate aminotransferase: SOTONE8_00680.
3-(4-Hydroxyphenyl)pyruvate <=> L-Tyrosine. L-Tyrosine + 2-Oxoglutarate <=> 3-(4-Hydroxyphenyl)pyruvate + L-Glutamate (R00734, EC 2.6.1.1). Catalysed by aspartate aminotransferase: SOTONE8_00680.
Indoleglycerol phosphate <=> Indole. Indoleglycerol phosphate <=> Indole + D-Glyceraldehyde 3-phosphate (R02340, EC 4.2.1.20). Catalysed by tryptophan synthase alpha chain: SOTONE8_00179; tryptophan synthase beta chain: SOTONE8_00178.
Indole => L-Tryptophan. L-Serine + Indole <=> L-Tryptophan + H2O (R00674, EC 4.2.1.20). Catalysed by tryptophan synthase alpha chain: SOTONE8_00179; tryptophan synthase beta chain: SOTONE8_00178.

Modules complete in this genome
Shikimate pathway, phosphoenolpyruvate + erythrose-4P => chorismate (M00022)
